426430.24 (emmamglass/PATHGENN): Citrate cycle (TCA cycle)
Organism: Staphylococcus aureus subsp. aureus str. Newman
12 reactions and 15 genes.
The model file names no subsystems; reactions are grouped by the subsystem or pathway that their identifiers have in BiGG, VMH, KEGG or MetaCyc, so a group may be only a fragment of its pathway.
Gene identifiers with a prefix, such as sac:SACOL1908, appear to be sequence matches in KEGG and can belong to other species.

reaction | equation | compartment | EC | gene rule | PMID
rxn33856_c: Fumarate Hydratase | L-Malate <=> Fumarate + H2O | cytosol | 4.2.1.2 | sac:SACOL1908 or ccv:CCV52592_0433 | -
rxn30643_c: Complex_II | Q + Succinate <=> QH2 + Fumarate | cytosol | 1.3.5.1 | sau:SA0996 or sau:SA0994 or gap:GAPWK_1458 or sau:SA0995 or rox:BV494_22190 | -
rxn28991_c: Succinate Thiokinase | Succinate + ATP + CoA <=> Succinyl-CoA + ADP + Phosphate | cytosol | 6.2.1.5 | sau:SA1088 or sau:SA1089 | -
rxn31235_c: 2-oxoacid dehydrogenase family protein | Dihydrolipoamide-E + Succinyl-CoA <=> S-Succinyldihydrolipoamide-E + CoA | cytosol | 2.3.1.61 | sam:MW1302 | -
rxn31243_c: 2-oxoglutarate dehydrogenase E1 component, putative / oxoglutarate decarboxylase, putative / alpha-ketoglutaric dehydrogenase, putative | Enzyme N6-(lipoyl)lysine + 3-Carboxy-1-hydroxypropyl-ThPP <=> S-Succinyldihydrolipoamide-E + TPP | cytosol | 1.2.4.2 | sas:SAS1356 | -
rxn31217_c: 2-Oxoglutarate Dehydrogenase E1 Component, Putative / Oxoglutarate Decarboxylase, Putative / Alpha-Ketoglutaric Dehydrogenase, Putative | 2-Oxoglutarate + TPP + H+ => 3-Carboxy-1-hydroxypropyl-ThPP + CO2 | cytosol | 1.2.4.2 | sas:SAS1356 | -
rxn28116_c: Pyruvic Carboxylase | ATP + Pyruvate + H2CO3 => ADP + Phosphate + Oxaloacetate + H+ | cytosol | 6.4.1.1 | sac:SACOL1123 | -
rxn34204_c: Citrate Synthase | H2O + Acetyl-CoA + Oxaloacetate => CoA + H+ + Citrate | cytosol | 2.3.3.1, 2.3.3.16, 2.3.3.3 | sau:SA1518 | -
rxn33231_c: Aconitate Hydratase | Citrate <=> H2O + cis-Aconitate | cytosol | 4.2.1.3, 4.2.1.4 | sau:SA1184 | -
rxn34304_c: Aconitate Hydratase, Cytoplasmic, Putative / Citrate Hydro-Lyase/Aconitase, Putative | cis-Aconitate + H2O <=> Isocitrate | cytosol | 4.2.1.3 | sau:SA1184 | -
rxn32171_c: Isocitrate:Nadp+ Oxidoreductase | Isocitrate + NADP <=> NADPH + H+ + Oxalosuccinate | cytosol | 1.1.1.42 | sau:SA1517 | -
rxn25051_c: IDH (ambiguous) | Oxalosuccinate + H+ => CO2 + 2-Oxoglutarate | cytosol | 1.1.1.42, 4.1.1.- | sau:SA1517 | -